R_gnavus (DriesClose/Validation-PaRMMoSaHN): NAD de novo biosynthesis III
Organism: an organism or community that the file does not name
6 reactions and 4 genes.

reaction | equation | compartment | EC | gene rule | PMID
ATP:nicotinamide-nucleotide adenylyltransferase | ATP + Nicotinamide ribonucleotide <=> PPi + NAD | cytosol | 2.7.7.18 | BPNJPA_07995 | -
glycerone phosphate:iminosuccinate alkyltransferase (cyclizing) | Iminoaspartate + Glycerone-phosphate => 2 H2O + Phosphate + Quinolinate | cytosol | 2.5.1.72 | BPNJPA_15115 | -
Nicotinate-nucleotide:pyrophosphate phosphoribosyltransferase (carboxylating) | H+ + PRPP + Quinolinate => PPi + CO2 + Nicotinate ribonucleotide | cytosol | 2.4.2.19 | BPNJPA_15105 | -
ATP:nicotinamide-nucleotide adenylyltransferase | ATP + Nicotinate ribonucleotide <=> PPi + Deamido-NAD | cytosol | 2.7.7.18 | BPNJPA_07995 | -
deamido-NAD+:ammonia ligase (AMP-forming) | NH3 + ATP + Deamido-NAD => PPi + 2 H+ + NAD + AMP | cytosol | 6.3.5.1 | BPNJPA_10820 | -
Deamido-NAD+:L-glutamine amido-ligase (AMP-forming) | H2O + ATP + L-Glutamine + Deamido-NAD => PPi + 2 H+ + NAD + L-Glutamate + AMP | cytosol | 6.3.5.1 | BPNJPA_10820 | -